Phenylalanine, tyrosine and tryptophan biosynthesis in Tropheryma whipplei TW08/27
Subsystem of 218496.4 (emmamglass/ProbioticsAndWomensHealth), a genome-scale metabolic model of Tropheryma whipplei TW08/27. It holds 12 reactions and 12 genes.
The model file names no subsystems; reactions are grouped by the subsystem or pathway that their identifiers have in BiGG, VMH, KEGG or MetaCyc, so a group may be only a fragment of its pathway.
Identifiers like twh:TWT_215 are KEGG genes, often of other species, which seem to stand in for this genome's matching genes.

reaction | equation | compartment | EC | gene rule | PMID
Dahpsyn-Rxn.N | H2O + Phosphoenolpyruvate + D-Erythrose4-phosphate => Phosphate + DAHP | cytosol | 2.5.1.54, 4.1.2.15 | twh:TWT_215 | -
3-Dehydroquinate-Synthase-Rxn.D | DAHP => Phosphate + 5-Dehydroquinate | cytosol | 4.2.3.4 | tws:TW399 | -
3-DEHYDROQUINATE-DEHYDRATASE-RXN | 5-Dehydroquinate <=> 3-Dehydroshikimate + H2O | cytosol | 4.2.1.10 | tws:TW400 | -
Shikimate 5-Dehydrogenase | NADP + Shikimate <=> NADPH + H+ + 3-Dehydroshikimate | cytosol | 1.1.1.25, 1.1.1.282 | tws:TW396 | -
ATP:shikimate 3-phosphotransferase | Shikimate + ATP <=> ADP + H+ + 3-phosphoshikimate | cytosol | 2.7.1.71 | tws:TW398 | -
3-Phosphoshikimate 1-Carboxyvinyltransferase | 3-phosphoshikimate + Phosphoenolpyruvate => 5-O--1-Carboxyvinyl-3-phosphoshikimate + Phosphate | cytosol | 2.5.1.19 | tws:TW194 | -
Chorismate Synthase | 5-O--1-Carboxyvinyl-3-phosphoshikimate => Phosphate + Chorismate | cytosol | 4.2.3.5 | brv:CFK39_00005 or twh:TWT_372 | -
ANS | Chorismate + L-Glutamine => Pyruvate + L-Glutamate + H+ + Anthranilate | cytosol | 4.1.3.27 | twh:TWT_386 | -
ANPRT | Anthranilate + PRPP => N-5-phosphoribosyl-anthranilate + PPi + H+ | cytosol | 2.4.2.18 | daa:AKL17_1428 | -
Chorismate Pyruvate-Lyase (Amino-Accepting; Anthranilate-Forming) | NH3 + Chorismate => H2O + Pyruvate + H+ + Anthranilate | cytosol | 4.1.3.27 | twh:TWT_386 | -
Chorismate Mutase | Chorismate => Prephenate | cytosol | 5.4.99.5 | twh:TWT_793 | -
Prephenate Dehydrogenase | Prephenate + NAD => p-hydroxyphenylpyruvate + NADH + CO2 | cytosol | 1.3.1.12 | tws:TW060 | -